One subsystem of Model Exported from COBRA Toolbox (emilpaulitz/PCM), a genome-scale metabolic model of an organism or community that the file does not name: 5 reactions and 4 genes.

- Adenosine 5-triphosphate + Glutamate + Ammonia + 1.55063 prot_G01506 → Adenosine 5-diphosphate + Orthophosphate + Glutamine + H+, proton in the chloroplast. Gln synthetase (EC 6.3.1.2), encoded by ATBla_1_5G35910. Rhea 16169, 16170; KEGG R00253; MetaNetX MNXR100024.
- alpha-Ketoglutarate, 2-Oxoglutarate + Glutamine + 2 H+, proton + 2 Reduced ferredoxin + 0.30047 prot_G00470 → 2 Glutamate + 2 Oxidized ferredoxin in the chloroplast. L-glutamate:ferredoxin oxidoreductase (transaminating) (EC 1.4.7.1), encoded by ATBla_1_2G40390. KEGG R00021; MetaNetX MNXR100245.
- alpha-Ketoglutarate, 2-Oxoglutarate + Glutamine + 2 H+, proton + 2 Reduced ferredoxin + 0.298901 prot_G01511 → 2 Glutamate + 2 Oxidized ferredoxin in the chloroplast. L-glutamate:ferredoxin oxidoreductase (transaminating) (EC 1.4.7.1), encoded by ATBla_1_5G13020. KEGG R00021; MetaNetX MNXR100245.
- alpha-Ketoglutarate, 2-Oxoglutarate + Glutamine + 2 H+, proton + 2 Reduced ferredoxin + 0.40953 prot_G01282 → 2 Glutamate + 2 Oxidized ferredoxin in the chloroplast. L-glutamate:ferredoxin oxidoreductase (transaminating) (EC 1.4.7.1), encoded by ATBla_1_5G52220. KEGG R00021; MetaNetX MNXR100245.
- NADH + alpha-Ketoglutarate, 2-Oxoglutarate + Glutamine + H+, proton + 0.801508 prot_G01282 → 2 Glutamate + NAD+ in the chloroplast. L-glutamate:NAD+ oxidoreductase (transaminating) (EC 1.4.1.14), encoded by ATBla_1_5G52220. Rhea 13753, 13754; KEGG R00093; MetaNetX MNXR100289.

Genes: ATBla_1_5G35910, ATBla_1_2G40390, ATBla_1_5G13020, ATBla_1_5G52220

Subsystem: MetaCyc:Inorganic Nitrogen Assimilation